Terpenoid backbone biosynthesis in Streptococcus pneumoniae (strain ATCC BAA-255 / R6)
Subsystem of Path2Models BMID000000140307, a genome-scale metabolic model of Streptococcus pneumoniae (strain ATCC BAA-255 / R6). It holds 19 reactions and 18 genes.
The model assigns no subsystems; reactions are grouped by the KEGG pathway of their KEGG reaction, so a group may be only a fragment of its pathway. Arrows are two-way because the pipeline did not curate directions.

1. acetyl-CoA:acetoacetyl-CoA C-acetyltransferase (thioester-hydrolysing, carboxymethyl-forming) (MNXR2982_i), EC 2.3.3.10, 4.1.3.5
   H(+) + CoA + (3S)-3-hydroxy-3-methylglutaryl-CoA(5-) <=> acetoacetyl-CoA(4-) + H2O + acetyl-CoA(4-)  (intracellular)
   Genes: spr1571

2. (R)-Mevalonate:NAD+ oxidoreductase (CoA-acetylating) (MNXR14942_i), EC 1.1.1.88
   2 H(+) + 2 NADH(2-) + (3S)-3-hydroxy-3-methylglutaryl-CoA(5-) <=> CoA + (R)-mevalonate + 2 NAD(+)  (intracellular)
   Genes: spr1570 or MetaCyc_GJC8_1583_MONOMER

3. ATP:(R)-mevalonate 5-phosphotransferase (MNXR3507_i), EC 2.7.1.36
   H(+) + (R)-5-phosphonatomevalonate(3-) + ADP <=> ATP + (R)-mevalonate  (intracellular)
   Genes: spr0338 or MetaCyc_GJC8_346_MONOMER

4. (R)-Mevalonate:NADP+ oxidoreductase (CoA acylating) (MNXR2981_i), EC 1.1.1.34
   2 H(+) + (3S)-3-hydroxy-3-methylglutaryl-CoA(5-) + 2 NADPH <=> CoA + (R)-mevalonate + 2 NADP(+)  (intracellular)
   Genes: spr1570 or MetaCyc_GJC8_1583_MONOMER

5. isopentenyl-diphosphate:NAD(P)+ oxidoreductase (MNXR57060_i), EC 1.17.1.2
   H2O + NADP(+) + Isopentenyl diphosphate <=> H(+) + NADPH + 1-hydroxy-2-methyl-2-(E)-butenyl 4-diphosphate  (intracellular)

6. dimethyallyl diphosphate:NADP+ oxidoreductase (MNXR57608_i), EC 1.17.1.2
   Dimethylallyl diphosphate + H2O + NADP(+) <=> H(+) + NADPH + 1-hydroxy-2-methyl-2-(E)-butenyl 4-diphosphate  (intracellular)

7. (E)-4-hydroxy-3-methylbut-2-en-1-yl-diphosphate:oxidized ferredoxin oxidoreductase (hydrating) (MNXR57061_i), EC 1.17.7.1
   H(+) + 2-C-methyl-D-erythritol 2,4-cyclic diphosphate(2-) + 2 reduced ferredoxin <=> 2 oxidized ferredoxin + H2O + 1-hydroxy-2-methyl-2-(E)-butenyl 4-diphosphate  (intracellular)

8. 1-Deoxy-D-xylulose-5-phosphate isomeroreductase (MNXR1818_i), EC 1.1.1.267
   H(+) + NADPH + 1-deoxy-D-xylulose 5-phosphate(2-) <=> 2-C-methyl-D-erythritol 4-phosphate(2-) + NADP(+)  (intracellular)

9. CTP: 2-C-Methyl-D-erythritol 4-phosphate cytidylyltransferase (MNXR3483_i), EC 2.7.7.60
   H(+) + diphosphate(3-) + 4-CDP-2-C-methyl-D-erythritol(2-) <=> H(+) + 2-C-methyl-D-erythritol 4-phosphate(2-) + CTP(3-)  (intracellular)
   Genes: spr1149 or MetaCyc_GJC8_1161_MONOMER

10. Isopentenyl-diphosphate delta3-delta2-isomerase (MNXR55657_i), EC 5.3.3.2
   Dimethylallyl diphosphate <=> Isopentenyl diphosphate  (intracellular)
   Genes: spr0341 or MetaCyc_GJC8_349_MONOMER

11. ATP:(R)-5-diphosphomevalonate carboxy-lyase (adding ATP; isopentenyl-diphosphate-forming) (MNXR55296_i), EC 4.1.1.33
   H(+) + CO(2) + ADP + Isopentenyl diphosphate + phosphate <=> ATP + (R)-Mevalonate-5-diphosphate  (intracellular)
   Genes: spr0339 or MetaCyc_GJC8_347_MONOMER

12. ATP:(R)-5-phosphomevalonate phosphotransferase (MNXR55839_i), EC 2.7.4.2
   (R)-Mevalonate-5-diphosphate + ADP <=> H(+) + ATP + (R)-5-phosphonatomevalonate(3-)  (intracellular)
   Genes: spr0340 or MetaCyc_GJC8_348_MONOMER

13. GPPSYN-RXN (MNXR55238_i), EC 2.5.1.1, 2.5.1.10, 2.5.1.29
   Dimethylallyl diphosphate + Isopentenyl diphosphate <=> Geranyl diphosphate + diphosphate(3-)  (intracellular)
   Genes: spr1087 or MetaCyc_GJC8_1098_MONOMER

14. Geranyl-diphosphate:isopentenyl-diphosphate geranyltrans-transferase (MNXR55607_i), EC 2.5.1.1, 2.5.1.10, 2.5.1.29
   Geranyl diphosphate + Isopentenyl diphosphate <=> diphosphate(3-) + Farnesyl diphosphate  (intracellular)
   Genes: spr1087 or MetaCyc_GJC8_1098_MONOMER

15. (2E,6E)-farnesyl-diphosphate:isopentenyl-diphosphate cistransferase (adding 8 isopentenyl units) (MNXR55990_i), EC 2.5.1.31
   Farnesyl diphosphate + 8 Isopentenyl diphosphate <=> 8 diphosphate(3-) + Undecaprenyl diphosphate  (intracellular)
   Genes: spr0240 or MetaCyc_GJC8_247_MONOMER

16. trans,trans-Farnesyl-diphosphate:isopentenyl-diphosphate farnesyltranstransferase (MNXR55435_i), EC 2.5.1.29
   Farnesyl diphosphate + Isopentenyl diphosphate <=> diphosphate(3-) + Geranylgeranyl diphosphate  (intracellular)
   Genes: spr1087

17. ATP:4-(Cytidine 5'-diphospho)-2-C-methyl-D-erythritol 2-phosphotransferase (MNXR1102_i), EC 2.7.1.148
   H(+) + 4-CDP-2-C-methyl-D-erythritol 2-phosphate + ADP <=> 4-CDP-2-C-methyl-D-erythritol(2-) + ATP  (intracellular)

18. 2-Phospho-4-(cytidine 5'-diphospho)-2-C-methyl-D-erythritol CMP-lyase (cyclizing) (MNXR3474_i), EC 4.6.1.12
   4-CDP-2-C-methyl-D-erythritol 2-phosphate <=> 2-C-methyl-D-erythritol 2,4-cyclic diphosphate(2-) + CMP  (intracellular)
   Genes: MetaCyc_GJC8_1161_MONOMER

19. 1-Deoxy-D-xylulose-5-phosphate pyruvate-lyase (carboxylating) (MNXR1819_i), EC 2.2.1.7
   H(+) + pyruvate + D-glyceraldehyde 3-phosphate <=> CO(2) + 1-deoxy-D-xylulose 5-phosphate(2-)  (intracellular)
   Genes: MetaCyc_GJC8_2002_MONOMER

Genes: spr1571, spr1149, MetaCyc_GJC8_1161_MONOMER, spr0338, MetaCyc_GJC8_346_MONOMER, spr1570, MetaCyc_GJC8_1583_MONOMER, spr0341, MetaCyc_GJC8_349_MONOMER, spr0339, MetaCyc_GJC8_347_MONOMER, spr0340, MetaCyc_GJC8_348_MONOMER, spr1087, MetaCyc_GJC8_1098_MONOMER, spr0240, MetaCyc_GJC8_247_MONOMER, MetaCyc_GJC8_2002_MONOMER